Biomass and maintenance functions in Escherichia coli str. K-12 substr. MG1655
Subsystem of iML1515_trimmed_acetate_fva99 (PhysiCelldFBA/dfba_sbml_models), a genome-scale metabolic model of Escherichia coli str. K-12 substr. MG1655. It holds 3 reactions and 2 genes.
The model file names no subsystems; reactions are grouped by the subsystem or pathway that their identifiers have in BiGG, VMH, KEGG or MetaCyc, so a group may be only a fragment of its pathway.

1. ATP maintenance requirement (ATPM), EC 3.6.1.5, 3.6.3.34, 3.6.3.20, 3.6.3.53, 3.6.3.8, 3.6.3.32, 3.6.4.12, 3.6.3.48, 3.6.3.40, 3.6.3.9, 3.6.3.23, 3.6.3.22, 3.6.3.54, 3.6.3.1, 3.6.1.8, 3.6.3.29, 3.6.3.17, 3.6.3.50, 3.6.3.39, 3.6.3.19, 3.6.3.4, 3.6.3.35, 3.6.3.16, 3.6.4.4, 3.6.3.37, 3.6.4.8, 3.6.3.31, 3.6.3.6, 3.6.4.5, 3.6.3.52, 3.6.3.2, 3.6.3.14, 3.6.3.51, 3.6.3.25, 3.6.3.38, 3.6.3.33, 3.6.3.43, 3.6.4.10, 3.6.4.13, 3.6.3.3, 3.6.3.10, 3.6.3.24, 3.6.3.44, 3.6.3.15, 3.6.3.5, 3.6.1.3, 3.6.1.15, 3.6.4.2, 3.6.4.3, 3.6.3.42, 3.6.3.11, 3.6.3.28, 3.6.3.30, 3.6.4.1, 3.6.4.11, 3.6.3.47, 3.6.4.6, 3.6.3.36, 3.6.3.21, 3.6.3.12, 3.6.3.18, 3.6.3.26, 3.6.3.27, 3.6.3.7, 3.6.4.9, 3.6.4.7, 3.6.3.46, 3.6.3.41, 3.6.3.49
   ATP + H2O => ADP + H+ + Phosphate  (cytosol)

2. Nucleoside-triphosphatase (ATP) (NTP1), EC 3.6.1.5, 3.6.3.34, 3.6.3.20, 3.6.3.53, 3.6.3.8, 3.6.3.32, 3.6.4.12, 3.6.3.48, 3.6.3.40, 3.6.3.9, 3.6.3.23, 3.6.3.22, 3.6.3.54, 3.6.3.1, 3.6.1.8, 3.6.3.29, 3.6.3.17, 3.6.3.50, 3.6.3.39, 3.6.3.19, 3.6.3.4, 3.6.3.35, 3.6.3.16, 3.6.4.4, 3.6.3.37, 3.6.4.8, 3.6.3.31, 3.6.3.6, 3.6.4.5, 3.6.3.52, 3.6.3.2, 3.6.3.14, 3.6.3.51, 3.6.3.25, 3.6.3.38, 3.6.3.33, 3.6.3.43, 3.6.4.10, 3.6.4.13, 3.6.3.3, 3.6.3.10, 3.6.3.24, 3.6.3.44, 3.6.3.15, 3.6.3.5, 3.6.1.3, 3.6.1.15, 3.6.4.2, 3.6.4.3, 3.6.3.42, 3.6.3.11, 3.6.3.28, 3.6.3.30, 3.6.4.1, 3.6.4.11, 3.6.3.47, 3.6.4.6, 3.6.3.36, 3.6.3.21, 3.6.3.12, 3.6.3.18, 3.6.3.26, 3.6.3.27, 3.6.3.7, 3.6.4.9, 3.6.4.7, 3.6.3.46, 3.6.3.41, 3.6.3.49
   ATP + H2O => ADP + H+ + Phosphate  (cytosol)
   Genes: hscC or rsgA

3. E. coli biomass objective function (iML1515) - core - with 75.37 GAM estimate (BIOMASS_Ec_iML1515_core_75p37M)
   0.000223 10-Formyltetrahydrofolate [cytosol] + 2.6e-05 [2Fe-2S] iron-sulfur cluster [cytosol] + 0.000223 2-Octaprenyl-6-hydroxyphenol [cytosol] + 0.00026 [4Fe-4S] iron-sulfur cluster [cytosol] + 0.513689 L-Alanine [cytosol] + 0.000223 S-Adenosyl-L-methionine [cytosol] + 0.295792 L-Arginine [cytosol] + 0.241055 L-Asparagine [cytosol] + 0.241055 L-Aspartate [cytosol] + 75.5522 ATP [cytosol] + 2e-06 Biotin [cytosol] + 0.005205 Calcium [cytosol] + 0.005205 Chloride [cytosol] + 0.000576 CoA [cytosol] + 2.5e-05 Co2+ [cytosol] + 0.133508 CTP [cytosol] + 0.000709 Copper [cytosol] + 0.09158 L-Cysteine [cytosol] + 0.026166 DATP [cytosol] + 0.027017 DCTP [cytosol] + 0.027017 DGTP [cytosol] + 0.026166 DTTP [cytosol] + 0.000223 FAD [cytosol] + 0.006715 Fe2+ [cytosol] + 0.007808 Iron (Fe3+) [cytosol] + 0.26316 L-Glutamine [cytosol] + 0.26316 L-Glutamate [cytosol] + 0.612638 Glycine [cytosol] + 0.215096 GTP [cytosol] + 70.0288 H2O [cytosol] + 0.094738 L-Histidine [cytosol] + 0.290529 L-Isoleucine [cytosol] + 0.195193 Potassium [cytosol] + 0.019456 KDO(2)-lipid IV(A) [extracellular space] + 0.450531 L-Leucine [cytosol] + 0.343161 L-Lysine [cytosol] + 0.153686 L-Methionine [cytosol] + 0.008675 Magnesium [cytosol] + 0.000223 5,10-Methylenetetrahydrofolate [cytosol] + 0.000691 Manganese [cytosol] + 7e-06 Molybdate [cytosol] + 0.013894 Two disacharide linked murein units, pentapeptide crosslinked tetrapeptide (A2pm->D-ala) (middle of chain) [periplasm] + 0.001831 NAD+ [cytosol] + 0.000447 NADP+ [cytosol] + 0.013013 Ammonium [cytosol] + 0.000323 Nickel [cytosol] + 0.063814 Phosphatidylethanolamine (dihexadecanoyl, n-C16:0) [periplasm] + 0.075214 Phosphatidylethanolamine (dihexadec-9enoyl, n-C16:1) [periplasm] + 0.185265 L-Phenylalanine [cytosol] + 0.000223 Protoheme [cytosol] + 0.221055 L-Proline [cytosol] + 0.000223 Pyridoxal 5'-phosphate [cytosol] + 0.000223 Riboflavin [cytosol] + 0.215792 L-Serine [cytosol] + 0.000223 Siroheme [cytosol] + 0.004338 Sulfate [cytosol] + 9.8e-05 Succinyl-CoA [cytosol] + 0.000223 5,6,7,8-Tetrahydrofolate [cytosol] + 0.000223 Thiamine diphosphate [cytosol] + 0.253687 L-Threonine [cytosol] + 0.056843 L-Tryptophan [cytosol] + 0.137896 L-Tyrosine [cytosol] + 5.5e-05 Undecaprenyl diphosphate [cytosol] + 0.144104 UTP [cytosol] + 0.423162 L-Valine [cytosol] + 0.000341 Zinc [cytosol] => 75.3772 ADP [cytosol] + 75.3772 H+ [cytosol] + 75.3732 Phosphate [cytosol] + 0.773903 Diphosphate [cytosol]